Path2Models BMID000000140296: Steroid degradation
Organism: Paludibacter propionicigenes (strain DSM 17365 / JCM 13257 / WB4)
6 reactions.
The model assigns no subsystems; reactions are grouped by the KEGG pathway of their KEGG reaction, so a group may be only a fragment of its pathway. Arrows are two-way because the pipeline did not curate directions.

1. 4,5:9,10-diseco-3-hydroxy-5,9,17-trioxoandrosta-1(10),2-diene-4-oate hydrolase ( (2Z,4Z)-2-hydroxyhexa-2,4-dienoate-forming) (MNXR61251_i), EC 3.7.1.17
   H2O + 3-Hydroxy-5,9,17-trioxo-4,5:9,10-disecoandrosta-1(10),2-dien-4-oate ⇌ H(+) + 2-Hydroxy-cis-hex-2,4-dienoate + 9,17-dioxo-1,2,3,4,10,19-hexanorandrostan-5-oate  (intracellular)
   KEGG R09883

2. 3,4-Dihydroxy-9,10-secoandrosta-1,3,5(10)-triene-9,17-dione:oxygen 4,5-oxidoreductase (decyclizing) (MNXR56775_i), EC 1.13.11.25
   H(+) + 3-Hydroxy-5,9,17-trioxo-4,5:9,10-disecoandrosta-1(10),2-dien-4-oate ⇌ 3,4-dihydroxy-9,10-secoandrosta-1,3,5(10)-triene-9,17-dione + dioxygen  (intracellular)
   KEGG R04597

3. 3-hydroxy-9,10-secoandrosta-1,3,5(10)-triene-9,17-dione,FMNH2:oxygen oxidoreductase (MNXR61233_i), EC 1.14.14.12
   H(+) + H2O + 3,4-dihydroxy-9,10-secoandrosta-1,3,5(10)-triene-9,17-dione + flavin mononucleotide ⇌ FMNH2 + dioxygen + 3-hydroxy-9,10-secoandrosta-1,3,5(10)-triene-9,17-dione  (intracellular)
   KEGG R09819

4. R09885 (MNXR19078_i)
   3-hydroxy-9,10-secoandrosta-1,3,5(10)-triene-9,17-dione ⇌ 9alpha-hydroxyandrosta-1,4-diene-3,17-dione  (intracellular)
   KEGG R09885

5. androsta-1,4-diene-3,17-dione,NADH:oxygen oxidoreductase (9alpha-hydroxylating) (MNXR19062_i), EC 1.14.13.142
   H2O + 9alpha-hydroxyandrosta-1,4-diene-3,17-dione + NAD(+) ⇌ H(+) + NADH(2-) + androsta-1,4-diene-3,17-dione + dioxygen  (intracellular)
   KEGG R09860

6. androstenedione:acceptor Delta1-oxidoreductase (MNXR58216_i), EC 1.3.99.4
   androstenedione + an oxidized electron acceptor ⇌ AH2 + androsta-1,4-diene-3,17-dione  (intracellular)
   KEGG R09884